Organism: Escherichia coli (strain K12 / MC4100 / BW2952)
Category: Metabolite Pathway / Metabolic
Propagated by homology from SMP0641402

Summary
Phospholipids are membrane components in E. coli. The major phospholipids of E. coli are phosphatidylethanolamine, phosphatidylglycerol, and cardiolipin. All phospholipids contain sn-glycerol-3-phosphate esterified with fatty acids at the sn-1 and sn-2 positions. The reaction starts from a glycerone phosphate (dihydroxyacetone phosphate) produced in glycolysis. The glycerone phosphate is transformed into an sn-glycerol 3-phosphate (glycerol 3 phosphate) by NADPH-driven glycerol-3-phosphate dehydrogenase. sn-Glycerol 3-phosphate is transformed to a 1-acyl-sn-glycerol 3-phosphate (lysophosphatidic acid). This can be achieved by an sn-glycerol-3-phosphate acyltransferase that interacts either with a long-chain acyl-CoA or with an acyl-[acp]. The 1-acyl-sn-glycerol 3-phosphate is transformed into a 1,2-diacyl-sn-glycerol 3-phosphate (phosphatidic acid) through a 1-acylglycerol-3-phosphate O-acyltransferase. This compound is then converted into a CPD-diacylglycerol through a CTP phosphatidate cytididyltransferase. CPD-diacylglycerol can be transformed either into an L-1-phosphatidylserine or an L-1-phosphatidylglycerol-phosphate through a phosphatidylserine synthase or a phosphatidylglycerophosphate synthase, respectively. The L-1-phosphatidylserine transforms into L-1-phosphatidylethanolamine through a phosphatidylserine decarboxylase. On the other hand, L-1-phosphatidylglycerol-phosphate gets transformed into an L-1-phosphatidyl-glycerol through a phosphatidylglycerophosphatase. These 2 products combine to produce a cardiolipin and an ethanolamine. The L-1 phosphatidyl-glycerol can also interact with cardiolipin synthase resulting in a glycerol and a cardiolipin.

Pathway: Cardiolipin Biosynthesis CL(15:0/10:0(3-OH)/15:0/10:0(3-OH)) (SMP0670175)